A KEGG organism pathway
Organism: Weissella hellenica (Prokaryotes > Bacteria > Bacilli > Weissella)
Derived from the reference map by orthology, which does not show that the pathway is active here.

Reaction sequence 1
1. Acetyl-[acyl-carrier protein] + Malonyl-[acyl-carrier protein] => Acetoacetyl-[acp]. Acetyl-[acyl-carrier protein] + Malonyl-[acyl-carrier protein] <=> Acetoacetyl-[acp] + CO2 + Acyl-carrier protein (R04355, EC 2.3.1.179). Catalysed by 3-oxoacyl-[acyl-carrier-protein] synthase II: fabF (EFA59_02980).
2. Acetoacetyl-[acp] => (3R)-3-Hydroxybutanoyl-[acyl-carrier protein]. (3R)-3-Hydroxybutanoyl-[acyl-carrier protein] + NADP+ <=> Acetoacetyl-[acp] + NADPH + H+ (R04533, EC 1.1.1.100). Catalysed by 3-oxoacyl-[acyl-carrier protein] reductase: EFA59_02975.
3. (3R)-3-Hydroxybutanoyl-[acyl-carrier protein] => But-2-enoyl-[acyl-carrier protein]. (3R)-3-Hydroxybutanoyl-[acyl-carrier protein] <=> But-2-enoyl-[acyl-carrier protein] + H2O (R04428, EC 4.2.1.59). Catalysed by 3-hydroxyacyl-[acyl-carrier-protein] dehydratase: EFA59_02945, EFA59_02990.
4. But-2-enoyl-[acyl-carrier protein] => Butyryl-[acp]. Butyryl-[acp] + NAD+ <=> But-2-enoyl-[acyl-carrier protein] + NADH + H+ (R04429, EC 1.3.1.9). Catalysed by enoyl-[acyl-carrier protein] reductase II: EFA59_02965.
5. Butyryl-[acp] + Malonyl-[acyl-carrier protein] => 3-Oxohexanoyl-[acp]. Butyryl-[acp] + Malonyl-[acyl-carrier protein] <=> 3-Oxohexanoyl-[acp] + CO2 + Acyl-carrier protein (R04952, EC 2.3.1.179). Catalysed by 3-oxoacyl-[acyl-carrier-protein] synthase II: fabF.
6. 3-Oxohexanoyl-[acp] => (3R)-3-Hydroxyhexanoyl-[acyl-carrier protein]. (3R)-3-Hydroxyhexanoyl-[acyl-carrier protein] + NADP+ <=> 3-Oxohexanoyl-[acp] + NADPH + H+ (R04953, EC 1.1.1.100). Catalysed by 3-oxoacyl-[acyl-carrier protein] reductase: EFA59_02975.
7. (3R)-3-Hydroxyhexanoyl-[acyl-carrier protein] => trans-Hex-2-enoyl-[acp]. (3R)-3-Hydroxyhexanoyl-[acyl-carrier protein] <=> trans-Hex-2-enoyl-[acp] + H2O (R04954, EC 4.2.1.59). Catalysed by 3-hydroxyacyl-[acyl-carrier-protein] dehydratase: EFA59_02945, EFA59_02990.
8. trans-Hex-2-enoyl-[acp] => Hexanoyl-[acp]. Hexanoyl-[acp] + NAD+ <=> trans-Hex-2-enoyl-[acp] + NADH + H+ (R04955, EC 1.3.1.9). Catalysed by enoyl-[acyl-carrier protein] reductase II: EFA59_02965.
9. Hexanoyl-[acp] + Malonyl-[acyl-carrier protein] => 3-Oxooctanoyl-[acp]. Hexanoyl-[acp] + Malonyl-[acyl-carrier protein] <=> 3-Oxooctanoyl-[acp] + CO2 + Acyl-carrier protein (R04957, EC 2.3.1.179). Catalysed by 3-oxoacyl-[acyl-carrier-protein] synthase II: fabF.
10. 3-Oxooctanoyl-[acp] => (3R)-3-Hydroxyoctanoyl-[acyl-carrier protein]. (3R)-3-Hydroxyoctanoyl-[acyl-carrier protein] + NADP+ <=> 3-Oxooctanoyl-[acp] + NADPH + H+ (R04536, EC 1.1.1.100). Catalysed by 3-oxoacyl-[acyl-carrier protein] reductase: EFA59_02975.
11. (3R)-3-Hydroxyoctanoyl-[acyl-carrier protein] => trans-Oct-2-enoyl-[acp]. (3R)-3-Hydroxyoctanoyl-[acyl-carrier protein] <=> trans-Oct-2-enoyl-[acp] + H2O (R04537, EC 4.2.1.59). Catalysed by 3-hydroxyacyl-[acyl-carrier-protein] dehydratase: EFA59_02945, EFA59_02990.
12. trans-Oct-2-enoyl-[acp] => Octanoyl-[acp]. Octanoyl-[acp] + NAD+ <=> trans-Oct-2-enoyl-[acp] + NADH + H+ (R04958, EC 1.3.1.9). Catalysed by enoyl-[acyl-carrier protein] reductase II: EFA59_02965.
13. Octanoyl-[acp] + Malonyl-[acyl-carrier protein] => 3-Oxodecanoyl-[acp]. Octanoyl-[acp] + Malonyl-[acyl-carrier protein] <=> 3-Oxodecanoyl-[acp] + CO2 + Acyl-carrier protein (R04960, EC 2.3.1.179). Catalysed by 3-oxoacyl-[acyl-carrier-protein] synthase II: fabF.
14. 3-Oxodecanoyl-[acp] => (3R)-3-Hydroxydecanoyl-[acyl-carrier protein]. (3R)-3-Hydroxydecanoyl-[acyl-carrier protein] + NADP+ <=> 3-Oxodecanoyl-[acp] + NADPH (R04534, EC 1.1.1.100). Catalysed by 3-oxoacyl-[acyl-carrier protein] reductase: EFA59_02975.
15. (3R)-3-Hydroxydecanoyl-[acyl-carrier protein] => trans-Dec-2-enoyl-[acp]. (3R)-3-Hydroxydecanoyl-[acyl-carrier protein] <=> trans-Dec-2-enoyl-[acp] + H2O (R04535, EC 4.2.1.59). Catalysed by 3-hydroxyacyl-[acyl-carrier-protein] dehydratase: EFA59_02945, EFA59_02990.
16. trans-Dec-2-enoyl-[acp] => Decanoyl-[acp]. Decanoyl-[acp] + NAD+ <=> trans-Dec-2-enoyl-[acp] + NADH + H+ (R04961, EC 1.3.1.9). Catalysed by enoyl-[acyl-carrier protein] reductase II: EFA59_02965.
17. Decanoyl-[acp] + Malonyl-[acyl-carrier protein] => 3-Oxododecanoyl-[acp]. Decanoyl-[acp] + Malonyl-[acyl-carrier protein] <=> 3-Oxododecanoyl-[acp] + CO2 + Acyl-carrier protein (R04963, EC 2.3.1.179). Catalysed by 3-oxoacyl-[acyl-carrier-protein] synthase II: fabF.
18. 3-Oxododecanoyl-[acp] => (3R)-3-Hydroxydodecanoyl-[acyl-carrier protein]. (3R)-3-Hydroxydodecanoyl-[acyl-carrier protein] + NADP+ <=> 3-Oxododecanoyl-[acp] + NADPH + H+ (R04964, EC 1.1.1.100). Catalysed by 3-oxoacyl-[acyl-carrier protein] reductase: EFA59_02975.
19. (3R)-3-Hydroxydodecanoyl-[acyl-carrier protein] => trans-Dodec-2-enoyl-[acp]. (3R)-3-Hydroxydodecanoyl-[acyl-carrier protein] <=> trans-Dodec-2-enoyl-[acp] + H2O (R04965, EC 4.2.1.59). Catalysed by 3-hydroxyacyl-[acyl-carrier-protein] dehydratase: EFA59_02945, EFA59_02990.
20. trans-Dodec-2-enoyl-[acp] => Dodecanoyl-[acyl-carrier protein]. Dodecanoyl-[acyl-carrier protein] + NAD+ <=> trans-Dodec-2-enoyl-[acp] + NADH + H+ (R04724, EC 1.3.1.9). Catalysed by enoyl-[acyl-carrier protein] reductase II: EFA59_02965.
21. Dodecanoyl-[acyl-carrier protein] + Malonyl-[acyl-carrier protein] => 3-Oxotetradecanoyl-[acp]. Dodecanoyl-[acyl-carrier protein] + Malonyl-[acyl-carrier protein] <=> 3-Oxotetradecanoyl-[acp] + CO2 + Acyl-carrier protein (R04726, EC 2.3.1.179). Catalysed by 3-oxoacyl-[acyl-carrier-protein] synthase II: fabF.
22. 3-Oxotetradecanoyl-[acp] => (3R)-3-Hydroxytetradecanoyl-[acyl-carrier protein]. (3R)-3-Hydroxytetradecanoyl-[acyl-carrier protein] + NADP+ <=> 3-Oxotetradecanoyl-[acp] + NADPH + H+ (R04566, EC 1.1.1.100). Catalysed by 3-oxoacyl-[acyl-carrier protein] reductase: EFA59_02975.
23. (3R)-3-Hydroxytetradecanoyl-[acyl-carrier protein] => trans-Tetradec-2-enoyl-[acp]. (3R)-3-Hydroxytetradecanoyl-[acyl-carrier protein] <=> trans-Tetradec-2-enoyl-[acp] + H2O (R04568, EC 4.2.1.59). Catalysed by 3-hydroxyacyl-[acyl-carrier-protein] dehydratase: EFA59_02945, EFA59_02990.
24. trans-Tetradec-2-enoyl-[acp] => Tetradecanoyl-[acp]. Tetradecanoyl-[acp] + NAD+ <=> trans-Tetradec-2-enoyl-[acp] + NADH + H+ (R04966, EC 1.3.1.9). Catalysed by enoyl-[acyl-carrier protein] reductase II: EFA59_02965.
25. Tetradecanoyl-[acp] + Malonyl-[acyl-carrier protein] => 3-Oxohexadecanoyl-[acp]. Tetradecanoyl-[acp] + Malonyl-[acyl-carrier protein] <=> 3-Oxohexadecanoyl-[acp] + CO2 + Acyl-carrier protein (R04968, EC 2.3.1.179). Catalysed by 3-oxoacyl-[acyl-carrier-protein] synthase II: fabF.
26. 3-Oxohexadecanoyl-[acp] => (3R)-3-Hydroxypalmitoyl-[acyl-carrier protein]. (3R)-3-Hydroxypalmitoyl-[acyl-carrier protein] + NADP+ <=> 3-Oxohexadecanoyl-[acp] + NADPH + H+ (R04543, EC 1.1.1.100). Catalysed by 3-oxoacyl-[acyl-carrier protein] reductase: EFA59_02975.
27. (3R)-3-Hydroxypalmitoyl-[acyl-carrier protein] => trans-Hexadec-2-enoyl-[acp]. (3R)-3-Hydroxypalmitoyl-[acyl-carrier protein] <=> trans-Hexadec-2-enoyl-[acp] + H2O (R04544, EC 4.2.1.59). Catalysed by 3-hydroxyacyl-[acyl-carrier-protein] dehydratase: EFA59_02945, EFA59_02990.
28. trans-Hexadec-2-enoyl-[acp] => Hexadecanoyl-[acp]. Hexadecanoyl-[acp] + NAD+ <=> trans-Hexadec-2-enoyl-[acp] + NADH + H+ (R04969, EC 1.3.1.9). Catalysed by enoyl-[acyl-carrier protein] reductase II: EFA59_02965.

Reaction sequence 2 (genes listed for only part of it)
1. Acetyl-CoA => Malonyl-CoA. ATP + Acetyl-CoA + HCO3- <=> ADP + Orthophosphate + Malonyl-CoA (R00742, EC 6.4.1.2). Catalysed by acetyl-CoA carboxylase, biotin carboxylase subunit: accC (EFA59_02995); acetyl-CoA carboxylase carboxyl transferase subunit alpha: EFA59_03005; acetyl-CoA carboxylase carboxyl transferase subunit beta: accD (EFA59_03000); acetyl-CoA carboxylase biotin carboxyl carrier protein: EFA59_02985.
2. Malonyl-CoA => Malonyl-[acyl-carrier protein]. Malonyl-CoA + Acyl-carrier protein <=> CoA + Malonyl-[acyl-carrier protein] (R01626, EC 2.3.1.39). Catalysed by [acyl-carrier-protein] S-malonyltransferase: EFA59_02970.
3. From the substrate of step 1: Acetyl-CoA => Acetyl-[acyl-carrier protein]. Reaction R01624. No gene is listed for this step.
4. Acetyl-[acyl-carrier protein] + Malonyl-[acyl-carrier protein] => Acetoacetyl-[acp]. Reaction R04355 (fabF), as in step 1 of reaction sequence 1.
  Alternative to steps 3-4: Acetyl-CoA + Malonyl-[acyl-carrier protein] => Acetoacetyl-[acp]. Acetyl-CoA + Malonyl-[acyl-carrier protein] <=> Acetoacetyl-[acp] + CoA + CO2 (R10707, EC 2.3.1.180). Catalysed by 3-oxoacyl-[acyl-carrier-protein] synthase III: EFA59_02215, EFA59_02955.

Further reactions
  Hexadecanoyl-[acp] => 3-Oxostearoyl-[acp]. Hexadecanoyl-[acp] + Malonyl-[acyl-carrier protein] <=> 3-Oxostearoyl-[acp] + Acyl-carrier protein + CO2 (R07762, EC 2.3.1.179). Catalysed by 3-oxoacyl-[acyl-carrier-protein] synthase II: fabF.
  3-Oxostearoyl-[acp] => (3R)-3-Hydroxyoctadecanoyl-[acyl-carrier protein]. 3-Oxostearoyl-[acp] + NADPH + H+ <=> (3R)-3-Hydroxyoctadecanoyl-[acyl-carrier protein] + NADP+ (R07763, EC 1.1.1.100). Catalysed by 3-oxoacyl-[acyl-carrier protein] reductase: EFA59_02975.
  (3R)-3-Hydroxyoctadecanoyl-[acyl-carrier protein] => (2E)-Octadecenoyl-[acp]. (3R)-3-Hydroxyoctadecanoyl-[acyl-carrier protein] <=> (2E)-Octadecenoyl-[acp] + H2O (R07764, EC 2.3.1.-, 4.2.1.-). Catalysed by 3-hydroxyacyl-[acyl-carrier-protein] dehydratase: EFA59_02945, EFA59_02990.
  (2E)-Octadecenoyl-[acp] => Octadecanoyl-[acyl-carrier protein]. (2E)-Octadecenoyl-[acp] + NADH + H+ <=> Octadecanoyl-[acyl-carrier protein] + NAD+ (R07765, EC 1.3.1.9). Catalysed by enoyl-[acyl-carrier protein] reductase II: EFA59_02965.

This pathway is Fatty acid metabolism - Weissella hellenica.
KEGG pathway whe01212
Class: Pathway map

Modules complete in this genome
  Fatty acid biosynthesis, initiation (M00082)
  Fatty acid biosynthesis, elongation (M00083)
